One subsystem of iGD1348_working (diCenzo-GC/ViNE_Reconstruction), a genome-scale metabolic model of an organism or community that the file does not name: 6 reactions and 9 genes.
The model file names no subsystems; reactions are grouped by the subsystem or pathway that their identifiers have in BiGG, VMH, KEGG or MetaCyc, so a group may be only a fragment of its pathway.

reaction | equation | compartment | EC | gene rule | PMID
Transketolase   erythrose-4-phosphate xylulose-5-phosphate | D-fructose-6-phosphate + Glyceraldehyde3-phosphate ⇌ D-Xylulose5-phosphate + D-Erythrose4-phosphate | cytosol | 2.2.1.1 | smc03978 or smb20200 | -
Sedoheptulose 1,7-bisphosphate lyase | Sedoheptulose 1,7-bisphosphate ⇌ Glycerone-phosphate + D-Erythrose4-phosphate | cytosol | 4.1.2.-, 4.1.2.13 | smb20199 | -
Sedoheptulose 1,7-bisphosphate 1-phosphohydrolase | H2O + Sedoheptulose 1,7-bisphosphate → Phosphate + Sedoheptulose7-phosphate | cytosol | 3.1.3.11, 3.1.3.37 | smb20202 | -
Phosphoribulokinase | ATP + D-Ribulose5-phosphate → ADP + H+ + D-Ribulose 1,5-bisphosphate | cytosol | 2.7.1.19 | smb20201 | -
3-phospho-D-glycerate carboxy-lyase | H2O + CO2 + D-Ribulose 1,5-bisphosphate ⇌ 2 H+ + 2 3-Phosphoglycerate | cytosol | 4.1.1.39 | smb20197 and smb20198 | -
D-Fructose-6-phosphate D-erythrose-4-phosphate-lyase | Phosphate + D-fructose-6-phosphate → H2O + Acetylphosphate + D-Erythrose4-phosphate | cytosol | 4.1.2.22 | sma1084 or smc04146 | -

Subsystem: Carbon fixation in photosynthetic organisms